AGORA2 Staphylococcus aureus subsp aureus 21269: Cell wall biosynthesis
Organism: Staphylococcus aureus subsp aureus 21269
72 reactions and 29 genes.

1. CDP-glycerol polyglycerophosphate glycerophosphotransferase
   N-Acetyl-beta-D-mannosaminyl-1,4-N-acetyl-D- glucosaminyldiphosphoundecaprenol + 45 CDPglycerol <-> 45 CMP + 45 H+ + Prenol-45n teichoic acid  (cytosol)
   Genes: SA21269_RS15165 and unknown gene

2. D-alanine-polyphosphoribitol ligase
   45 D-alanine + 45 ATP + Prenol-45n teichoic acid -> 45 AMP + 45 H2O + 45 Diphosphate + Prenol-45n teichoic acid-alanine substituted  (cytosol)
   Genes: SA21269_RS04170 and SA21269_RS04165 and SA21269_RS04160 and SA21269_RS04155

3. Teichoic acid D-alanine substituted export
   Peptidoglycan polymer (n-1 subunits) + Prenol-45n teichoic acid-alanine substituted <-> glycerol teichoic acid (n=45), linked, D-ala substituted + Undecaprenyl phosphate  (cytosol)
   Genes: SA21269_RS15155 and (SA21269_RS09500 or SA21269_RS15160)

4. UDP-N-acetylglucosamine:undecaprenylphosphate N-acetylglucosamine -1-phosphate transferase, EC 2.7.8.33
   UDP-N-acetyl-alpha-D-glucosamine(2-) + Undecaprenyl phosphate -> UMP + Undecaprenyl diphospho N-acetyl-glucosamine  (cytosol)
   Genes: SA21269_RS12820

5. Minor teichoic acid synthesis (n=30)
   H2O + 30 UDP-N-acetyl-D-galactosamine(2-) + 30 UDPglucose <-> minor teichoic acid (acetylgalactosamine glucose phosphate, n=30) + 30 UDP + 30 UMP  (cytosol)

6. phospho-N-acetylmuramoyl-pentapeptide-transferase (gamma-glutamate), EC 2.7.8.13
   UDP-N-acetylmuramoyl-L-alanyl-gamma-D-glutamyl-L-lysyl-D-alanyl-D-alanine + Undecaprenyl phosphate -> Undecaprenyl-diphospho-N-acetylmuramoyl-L-alanyl-gamma-D-glutamyl-L-lysyl-D-alanyl-D-alanine + UMP  (cytosol)
   Genes: SA21269_RS10235

7. phospho-N-acetylmuramoyl-pentapeptide-transferase (meso-2,6-diaminopimelate), EC 2.7.8.13
   Undecaprenyl phosphate + UDP-N-acetylmuramoyl-L-alanyl-D-glutamyl-meso-2,6-diaminopimeloyl-D-alanyl-D-alanine -> Undecaprenyl-diphospho-N-acetylmuramoyl-L-alanyl-D-glutamyl-meso-2,6-diaminopimeloyl-D-alanyl-D-alanine + UMP  (cytosol)
   Genes: SA21269_RS10235

8. UDP-N-acetylglucosamine-N-acetylmuramyl-(pentapeptide)pyrophosphoryl-undecaprenol N-acetylglucosamine transferase, EC 2.4.1.227
   UDP-N-acetyl-alpha-D-glucosamine(2-) + Undecaprenyl-diphospho-N-acetylmuramoyl-L-alanyl-D-glutamyl-meso-2,6-diaminopimeloyl-D-alanyl-D-alanine -> H+ + Undecaprenyl-diphospho-N-acetylmuramoyl-(N-acetylglucosamine)-L-ala-D-glu-meso-2,6-diaminopimeloyl-D-ala-D-ala + UDP  (cytosol)

9. glutamine synthetase (uaagmda), EC 6.3.1.2
   ATP + Ammonium + Undecaprenyl-diphospho-N-acetylmuramoyl-(N-acetylglucosamine)-L-ala-D-glu-meso-2,6-diaminopimeloyl-D-ala-D-ala -> ADP + H+ + phosphate + Undecaprenyl-diphospho-N-acetylmuramoyl-(N-acetylglucosamine)-L-alanyl-D-glutaminyl-meso-2,6-diaminopimeloyl-D-alanyl-D-alanine  (cytosol)
   Genes: SA21269_RS17960

10. Peptidoglycan subunit synthesis
   Peptidoglycan polymer (n-1 subunits) + H+ + Undecaprenyl-diphospho-N-acetylmuramoyl-(N-acetylglucosamine)-L-ala-D-glu-meso-2,6-diaminopimeloyl-D-ala-D-ala -> Peptidoglycan polymer (n subunits) + CO2 + Undecaprenyl diphosphate  (cytosol)
   Genes: SA21269_RS04665 or SA21269_RS05350

11. undecaprenyl-diphosphatase, EC 3.6.1.27
   H2O + Undecaprenyl diphosphate -> H+ + phosphate + Undecaprenyl phosphate  (cytosol)
   Genes: SA21269_RS13150

12. Teichoic acid glucose substituted export
   Peptidoglycan polymer (n-1 subunits) + Prenol-45n teichoic acid-glucose substituted <-> glycerol teichoic acid (n=45), linked, glucose substituted + Undecaprenyl phosphate  (cytosol)
   Genes: SA21269_RS15155 and (SA21269_RS09500 or SA21269_RS15160)

13. Teichoic acid unsubstituted export
   Peptidoglycan polymer (n-1 subunits) + Prenol-45n teichoic acid <-> glycerol teichoic acid (n=45), linked, unsubstituted + Undecaprenyl phosphate  (cytosol)
   Genes: (SA21269_RS15160 or SA21269_RS09500) and SA21269_RS15155

14. Polyglycerol-phosphate alpha-glucosyltransferase
   Prenol-45n teichoic acid + 45 UDPglucose <-> 45 H+ + Prenol-45n teichoic acid-glucose substituted + 45 UDP  (cytosol)
   Genes: SA21269_RS12590 or SA21269_RS12595 or SA21269_RS05730

15. glucosamine-1-phosphate N-acetyltransferase, EC 2.3.1.157
   Acetyl-CoA + D-Glucosamine 1-phosphate -> N-Acetyl-D-glucosamine 1-phosphate + CoA + H+  (cytosol)
   Genes: 904749.3.1704_5_4.peg or 904749.3.968_5_4.peg

16. glutamine synthetase (uaaAgld), EC 6.3.1.2
   ATP + Ammonium + Undecaprenyl-diphospho-N-acetylmuramoyl-(N-acetylglucosamine)-L-alanyl-D-glutamyl-L-lysyl-D-alanyl-D-alanine -> ADP + H+ + phosphate + Undecaprenyl-diphospho-N-acetylmuramoyl-(N-acetylglucosamine)-L-alanyl-D-glutaminyl-L-lysyl-D-alanyl-D-alanine  (cytosol)
   Genes: SA21269_RS17960

17. glutamine synthetase (uaaGgla), EC 6.3.1.2
   ATP + Ammonium + Undecaprenyl-diphospho-N-acetylmuramoyl-(N-acetylglucosamine)-L-alanyl-gamma-D-glutamyl-L-lysyl-D-alanyl-D-alanine -> ADP + H+ + phosphate + Undecaprenyl-diphospho-N-acetylmuramoyl-(N-acetylglucosamine)-L-alanyl-D-isoglutaminyl-L-lysyl-D-alanyl-D-alanine  (cytosol)
   Genes: SA21269_RS17960

18. Hexadecanoyl(palmitoyl)-glycerol-3-phosphate O-acyltransferase
   Glycerol 3-phosphate + fa6coa,Iso-C16:0 CoA Isohexadecanoyl-CoA <-> 1-hexadecanoyl-sn-glycerol 3-phosphate + CoA  (cytosol)
   Genes: SA21269_RS06740 and SA21269_RS11810

19. isoheptadecanoyl-UDP-glucosyltransferase (monoglucosyl)
   1,2-Diisoheptadecanoyl-sn-glycerol + UDPglucose <-> H+ + Monoglucosyl-1,2 diisoheptadecanoylglycerol + UDP  (cytosol)
   Genes: SA21269_RS05845

20. isoheptadecanoyl-UDP-glucosyltransferase (diglucosyl)
   Monoglucosyl-1,2 diisoheptadecanoylglycerol + UDPglucose <-> Diglucosyl-1,2 diisoheptadecanoylglycerol + H+ + UDP  (cytosol)
   Genes: SA21269_RS05845

21. isoheptadecanoyl-lipoteichoic acid synthesis (n=24), linked, unsubstituted, EC 2.7.8.12
   24 CDPglycerol + Diglucosyl-1,2 diisoheptadecanoylglycerol <-> 24 CMP + 24 H+ + Isoheptadecanoyllipoteichoic acid (n=24), linked, unsubstituted  (cytosol)

22. Isoheptadecanoyl-lipoteichoic acid synthesis n=24 linked glucose substituted
   Isoheptadecanoyllipoteichoic acid (n=24), linked, unsubstituted + 24 UDPglucose <-> 24 H+ + Isoheptadecanoyllipoteichoic acid (n=24), linked, glucose substituted + 24 UDP  (cytosol)
   Genes: SA21269_RS12590 or SA21269_RS12595 or SA21269_RS05730

23. Isoheptadecanoyl-lipoteichoic acid synthesis n=24 unlinked D-alanine substituted
   24 D-alanine + 24 ATP + Isoheptadecanoyllipoteichoic acid (n=24), linked, unsubstituted -> 24 AMP + 24 H2O + Isoheptadecanoyllipoteichoic acid (n=24), linked, D-alanine substituted + 24 Diphosphate  (cytosol)
   Genes: SA21269_RS04170

24. isoheptadecanoyl-lipoteichoic acid synthesis (n=24), linked, N-acetylglucosamine substituted, EC 2.7.8.-
   Isoheptadecanoyllipoteichoic acid (n=24), linked, unsubstituted + 24 UDP-N-acetyl-alpha-D-glucosamine(2-) <-> 24 H+ + Isoheptadecanoyllipoteichoic acid (n=24), linked, N-acetyl-D-glucosamine + 24 UDP  (cytosol)
   Genes: SA21269_RS12820

25. isopentadecanoyl-UDP-glucosyltransferase (monoglucosyl)
   1,2-Diisopentadecanoyl-sn-glycerol + UDPglucose <-> H+ + Monoglucosyl-1,2 diisopentadecanoylglycerol + UDP  (cytosol)
   Genes: SA21269_RS05845

26. isopentadecanoyl-UDP-glucosyltransferase (diglucosyl)
   Monoglucosyl-1,2 diisopentadecanoylglycerol + UDPglucose <-> Diglucosyl-1,2 diisopentadecanoylglycerol + H+ + UDP  (cytosol)
   Genes: SA21269_RS05845

27. isotetradecanoyl-UDP-glucosyltransferase (monoglucosyl)
   1,2-Diisotetradecanoyl-sn-glycerol + UDPglucose <-> H+ + Monoglucosyl-1,2 diisotetradecanoylglycerol + UDP  (cytosol)
   Genes: SA21269_RS05845

28. isotetradecanoyl-UDP-glucosyltransferase (diglucosyl)
   Monoglucosyl-1,2 diisotetradecanoylglycerol + UDPglucose <-> Diglucosyl-1,2 diisotetradecanoylglycerol + H+ + UDP  (cytosol)
   Genes: SA21269_RS05845

29. isohexadecanoyl-UDP-glucosyltransferase (monoglucosyl)
   1,2-Diisohexadecanoyl-sn-glycerol + UDPglucose <-> H+ + Monoglucosyl-1,2 diisohexadecanoylglycerol + UDP  (cytosol)
   Genes: SA21269_RS05845

30. isohexadecanoyl-UDP-glucosyltransferase (diglucosyl)
   Monoglucosyl-1,2 diisohexadecanoylglycerol + UDPglucose <-> Diglucosyl-1,2 diisohexadecanoylglycerol + H+ + UDP  (cytosol)
   Genes: SA21269_RS05845

31. Myristoyl-UDP-glucosyltransferase monoglucosyl
   1,2-Diacyl-sn-glycerol (ditetradecanoyl, n-C14:0) + UDPglucose <-> H+ + Monoglucosyl-1,2 dimyristoylglycerol + UDP  (cytosol)
   Genes: SA21269_RS05845

32. Myristoyl-UDP-glucosyltransferase diglucosyl
   Monoglucosyl-1,2 dimyristoylglycerol + UDPglucose <-> Diglucosyl-1,2 dimyristoylglycerol + H+ + UDP  (cytosol)
   Genes: SA21269_RS05845

33. phosphoglucosamine mutase, EC 5.4.2.10
   D-Glucosamine 1-phosphate <-> D-Glucosamine 6-phosphate  (cytosol)
   Genes: 904749.3.11_3.peg or 904749.3.1968_3.peg

34. Palmitoyl-UDP-glucosyltransferase monoglucosyl
   1,2-Diacyl-sn-glycerol (dihexadecanoyl, n-C16:0) + UDPglucose <-> H+ + Monoglucosyl-1,2 dipalmitoylglycerol + UDP  (cytosol)
   Genes: SA21269_RS05845

35. Palmitoyl-UDP-glucosyltransferase diglucosyl
   Monoglucosyl-1,2 dipalmitoylglycerol + UDPglucose <-> Diglucosyl-1,2 dipalmitoylglycerol + H+ + UDP  (cytosol)
   Genes: SA21269_RS05845

36. Stearoyl-glycerol-3-phosphate O-acyltransferase
   Glycerol 3-phosphate + Stearoyl-CoA (n-C18:0CoA) -> 1-octadecanoyl-sn-glycerol 3-phosphate + CoA  (cytosol)
   Genes: SA21269_RS11810 and SA21269_RS06740

37. Stearoyl-UDP-glucosyltransferase monoglucosyl
   1,2-Diacyl-sn-glycerol (dioctadecanoyl, n-C18:0) + UDPglucose -> H+ + Monoglucosyl-1,2 distearoylglycerol + UDP  (cytosol)
   Genes: SA21269_RS05845

38. Stearoyl-UDP-glucosyltransferase diglucosyl
   Monoglucosyl-1,2 distearoylglycerol + UDPglucose -> Diglucosyl-1,2 distearoylglycerol + H+ + UDP  (cytosol)
   Genes: SA21269_RS05845

39. stearoyl-lipoteichoic acid synthesis (n=24), linked, unsubstituted, EC 2.7.8.12
   24 CDPglycerol + Diglucosyl-1,2 distearoylglycerol <-> 24 CMP + 24 H+ + Stearoyllipoteichoic acid (n=24), linked, unsubstituted  (cytosol)

40. Stearoyl-lipoteichoic acsd synthesis n=24 linked glucose substituted
   Stearoyllipoteichoic acid (n=24), linked, unsubstituted + 24 UDPglucose <-> 24 H+ + Stearoyllipoteichoic acid (n=24), linked, glucose substituted + 24 UDP  (cytosol)
   Genes: SA21269_RS05730 or SA21269_RS12595 or SA21269_RS12590

41. Stearoyl-lipoteichoic acid synthesis n=24 unlinked D-alanine substituted
   24 D-alanine + 24 ATP + Stearoyllipoteichoic acid (n=24), linked, unsubstituted -> 24 AMP + 24 H2O + 24 Diphosphate + Stearoyllipoteichoic acid (n=24), linked, D-alanine substituted  (cytosol)
   Genes: SA21269_RS04170

42. stearoyl-lipoteichoic acid synthesis (n=24), linked, N-acetylglucosamine substituted, EC 2.7.8.-
   Stearoyllipoteichoic acid (n=24), linked, unsubstituted + 24 UDP-N-acetyl-alpha-D-glucosamine(2-) <-> 24 H+ + Stearoyllipoteichoic acid (n=24), linked, N-acetyl-D-glucosamine + 24 UDP  (cytosol)
   Genes: SA21269_RS12820

43. Tetradecanoyl-CoA(myristoyl)-glycerol-3-phosphate O-acyltransferase
   Glycerol 3-phosphate + Tetradecanoyl-CoA (n-C14:0CoA) <-> 1-tetradecanoyl-sn-glycerol 3-phosphate + CoA  (cytosol)
   Genes: SA21269_RS11810 and SA21269_RS06740

44. anteisoheptadecanoyl-lipoteichoic acid synthesis (n=24), linked, unsubstituted, EC 2.7.8.12
   24 CDPglycerol + Diglucosyl-1,2 dianteisoheptadecanoylglycerol <-> Anteisoheptadecanoyllipoteichoic acid (n=24), linked, unsubstituted + 24 CMP + 24 H+  (cytosol)

45. Anteisoheptadecanoyl-lipoteichoic acid synthesis n=24 linked glucose substituted
   Anteisoheptadecanoyllipoteichoic acid (n=24), linked, unsubstituted + 24 UDPglucose <-> Anteisoheptadecanoyllipoteichoic acid (n=24), linked, glucose substituted + 24 H+ + 24 UDP  (cytosol)
   Genes: SA21269_RS05730 or SA21269_RS12590 or SA21269_RS12595

46. Anteisoheptadecanoyl-lipoteichoic acid synthesis n=24 unlinked D-alanine substituted
   Anteisoheptadecanoyllipoteichoic acid (n=24), linked, unsubstituted + 24 D-alanine + 24 ATP -> Anteisoheptadecanoyllipoteichoic acid (n=24), linked, D-alanine substituted + 24 AMP + 24 H2O + 24 Diphosphate  (cytosol)
   Genes: SA21269_RS04170

47. anteisoheptadecanoyl-lipoteichoic acid synthesis (n=24), linked, N-acetylglucosamine substituted, EC 2.7.8.-
   Anteisoheptadecanoyllipoteichoic acid (n=24), linked, unsubstituted + 24 UDP-N-acetyl-alpha-D-glucosamine(2-) <-> Anteisoheptadecanoyllipoteichoic acid (n=24), linked, N-acetyl-D-glucosamine + 24 H+ + 24 UDP  (cytosol)
   Genes: SA21269_RS12820

48. Myristoyl-lipoteichoic acid synthesis n=24 linked glucose substituted
   Myristoyllipoteichoic acid (n=24), linked, unsubstituted + 24 UDPglucose <-> 24 H+ + Myristoyllipoteichoic acid (n=24), linked, glucose substituted + 24 UDP  (cytosol)
   Genes: SA21269_RS05730 or SA21269_RS12590 or SA21269_RS12595

49. Palmitoyl-lipoteichoic acid synthesis n=24 linked glucose substituted
   Palmitoyllipoteichoic acid (n=24), linked, unsubstituted + 24 UDPglucose <-> 24 H+ + Palmitoyllipoteichoic acid (n=24), linked, glucose substituted + 24 UDP  (cytosol)
   Genes: SA21269_RS12590 or SA21269_RS12595 or SA21269_RS05730

50. Anteisopentadecanoyl-lipoteichoic acid synthesis n=24 linked glucose substituted
   Anteisopentadecanoyllipoteichoic acid (n=24), linked, unsubstituted + 24 UDPglucose <-> Anteisopentadecanoyllipoteichoic acid (n=24), linked, glucose substituted + 24 H+ + 24 UDP  (cytosol)
   Genes: SA21269_RS05730 or SA21269_RS12590 or SA21269_RS12595

51. Isotetradecanoyl-lipoteichoic acid synthesis n=24 linked glucose substituted
   Isotetradecanoyllipoteichoic acid (n=24), linked, unsubstituted + 24 UDPglucose <-> 24 H+ + Isotetradecanoyllipoteichoic acid (n=24), linked, glucose substituted + 24 UDP  (cytosol)
   Genes: SA21269_RS05730 or SA21269_RS12595 or SA21269_RS12590

52. Isopentadecanoyl-lipoteichoic acid synthesis n=24 linked glucose substituted
   Isopentadecanoyllipoteichoic acid (n=24), linked, unsubstituted + 24 UDPglucose <-> 24 H+ + Isopentadecanoyllipoteichoic acid (n=24), linked, glucose substituted + 24 UDP  (cytosol)
   Genes: SA21269_RS05730 or SA21269_RS12595 or SA21269_RS12590

53. Isohexadecanoyl-lipoteichoic acid synthesis n=24 linked glucose substituted
   Isohexadecanoyllipoteichoic acid (n=24), linked, unsubstituted + 24 UDPglucose <-> 24 H+ + Isohexadecanoyllipoteichoic acid (n=24), linked, glucose substituted + 24 UDP  (cytosol)
   Genes: SA21269_RS12595 or SA21269_RS12590 or SA21269_RS05730

54. Myristoyl-lipoteichoic acid synthesis n=24 unlinked D-alanine substituted
   24 D-alanine + 24 ATP + Myristoyllipoteichoic acid (n=24), linked, unsubstituted -> 24 AMP + 24 H2O + Myristoyllipoteichoic acid (n=24), linked, D-alanine substituted + 24 Diphosphate  (cytosol)
   Genes: SA21269_RS04170

55. Palmitoyl-lipoteichoic acid synthesis n=24 unlinked D-alanine substituted
   24 D-alanine + 24 ATP + Palmitoyllipoteichoic acid (n=24), linked, unsubstituted -> 24 AMP + 24 H2O + Palmitoyllipoteichoic acid (n=24), linked, D-alanine substituted + 24 Diphosphate  (cytosol)
   Genes: SA21269_RS04170

56. Anteisopentadecanoyl-lipoteichoic acid synthesis n=24 unlinked D-alanine substituted
   Anteisopentadecanoyllipoteichoic acid (n=24), linked, unsubstituted + 24 D-alanine + 24 ATP -> Anteisopentadecanoyllipoteichoic acid (n=24), linked, D-alanine substituted + 24 AMP + 24 H2O + 24 Diphosphate  (cytosol)
   Genes: SA21269_RS04170

57. Isotetradecanoyl-lipoteichoic acid synthesis n=24 unlinked D-alanine substituted
   24 D-alanine + 24 ATP + Isotetradecanoyllipoteichoic acid (n=24), linked, unsubstituted -> 24 AMP + 24 H2O + Isotetradecanoyllipoteichoic acid (n=24), linked, D-alanine substituted + 24 Diphosphate  (cytosol)
   Genes: SA21269_RS04170

58. Isopentadecanoyl-lipoteichoic acid synthesis n=24 unlinked D-alanine substituted
   24 D-alanine + 24 ATP + Isopentadecanoyllipoteichoic acid (n=24), linked, unsubstituted -> 24 AMP + 24 H2O + Isopentadecanoyllipoteichoic acid (n=24), linked, D-alanine substituted + 24 Diphosphate  (cytosol)
   Genes: SA21269_RS04170

59. Isohexadecanoyl-lipoteichoic acid synthesis n=24 unlinked D-alanine substituted
   24 D-alanine + 24 ATP + Isohexadecanoyllipoteichoic acid (n=24), linked, unsubstituted -> 24 AMP + 24 H2O + Isohexadecanoyllipoteichoic acid (n=24), linked, D-alanine substituted + 24 Diphosphate  (cytosol)
   Genes: SA21269_RS04170

60. myristoyl-lipoteichoic acid synthesis (n=24), linked, N-acetylglucosamine substituted, EC 2.7.8.-
   Myristoyllipoteichoic acid (n=24), linked, unsubstituted + 24 UDP-N-acetyl-alpha-D-glucosamine(2-) <-> 24 H+ + Myristoyllipoteichoic acid (n=24), linked, N-acetyl-D-glucosamine + 24 UDP  (cytosol)
   Genes: SA21269_RS12820

61. palmitoyl-lipoteichoic acid synthesis (n=24), linked, N-acetylglucosamine substituted, EC 2.7.8.-
   Palmitoyllipoteichoic acid (n=24), linked, unsubstituted + 24 UDP-N-acetyl-alpha-D-glucosamine(2-) <-> 24 H+ + Palmitoyllipoteichoic acid (n=24), linked, N-acetyl-D-glucosamine + 24 UDP  (cytosol)
   Genes: SA21269_RS12820

62. anteisopentadecanoyl-lipoteichoic acid synthesis (n=24), linked, N-acetylglucosamine substituted, EC 2.7.8.-
   Anteisopentadecanoyllipoteichoic acid (n=24), linked, unsubstituted + 24 UDP-N-acetyl-alpha-D-glucosamine(2-) <-> Anteisopentadecanoyllipoteichoic acid (n=24), linked, N-acetyl-D-glucosamine + 24 H+ + 24 UDP  (cytosol)
   Genes: SA21269_RS12820

63. isotetradecanoyl-lipoteichoic acid synthesis (n=24), linked, N-acetylglucosamine substituted, EC 2.7.8.-
   Isotetradecanoyllipoteichoic acid (n=24), linked, unsubstituted + 24 UDP-N-acetyl-alpha-D-glucosamine(2-) <-> 24 H+ + Isotetradecanoyllipoteichoic acid (n=24), linked, N-acetyl-D-glucosamine + 24 UDP  (cytosol)
   Genes: SA21269_RS12820

64. isopentadecanoyl-lipoteichoic acid synthesis (n=24), linked, N-acetylglucosamine substituted, EC 2.7.8.-
   Isopentadecanoyllipoteichoic acid (n=24), linked, unsubstituted + 24 UDP-N-acetyl-alpha-D-glucosamine(2-) <-> 24 H+ + Isopentadecanoyllipoteichoic acid (n=24), linked, N-acetyl-D-glucosamine + 24 UDP  (cytosol)
   Genes: SA21269_RS12820

65. isohexadecanoyl-lipoteichoic acid synthesis (n=24), linked, N-acetylglucosamine substituted, EC 2.7.8.-
   Isohexadecanoyllipoteichoic acid (n=24), linked, unsubstituted + 24 UDP-N-acetyl-alpha-D-glucosamine(2-) <-> 24 H+ + Isohexadecanoyllipoteichoic acid (n=24), linked, N-acetyl-D-glucosamine + 24 UDP  (cytosol)
   Genes: SA21269_RS12820

66. UDP-N-acetylenolpyruvoylglucosamine reductase, EC 1.1.1.158
   H+ + NADPH + UDP-N-acetyl-3-O-(1-carboxyvinyl)-D-glucosamine -> NADP+ + UDP-N-acetylmuramate  (cytosol)
   Genes: SA21269_RS12865

67. UDP-N-acetylmuramoyl-L-alanine synthetase, EC 6.3.2.8
   L-alanine + ATP + UDP-N-acetylmuramate -> ADP + H+ + phosphate + UDP-N-acetylmuramoyl-L-alanine  (cytosol)
   Genes: SA21269_RS09075

68. UDP-N-acetylmuramoyl-L-alanyl-D-glutamate synthetase, EC 6.3.2.9
   ATP + D-Glutamate + UDP-N-acetylmuramoyl-L-alanine -> ADP + H+ + phosphate + UDP-N-acetylmuramoyl-L-alanyl-D-glutamate  (cytosol)
   Genes: SA21269_RS10230

69. UDP-N-acetylmuramoyl-L-alanyl-D-glutamyl-meso-2,6-diaminopimelate synthetase, EC 6.3.2.13
   meso-2,6-Diaminoheptanedioate + ATP + UDP-N-acetylmuramoyl-L-alanyl-D-glutamate -> ADP + H+ + phosphate + UDP-N-acetylmuramoyl-L-alanyl-D-gamma-glutamyl-meso-2,6-diaminopimelate  (cytosol)

70. UDP-N-acetylmuramoyl-L-alanyl-D-glutamyl-meso-2,6-diaminopimeloyl-D-alanyl-D-alanine synthetase, EC 6.3.2.15
   D-Alanyl-D-alanine + ATP + UDP-N-acetylmuramoyl-L-alanyl-D-gamma-glutamyl-meso-2,6-diaminopimelate -> ADP + H+ + phosphate + UDP-N-acetylmuramoyl-L-alanyl-D-glutamyl-meso-2,6-diaminopimeloyl-D-alanyl-D-alanine  (cytosol)

71. Undecaprenyl diphosphate synthase, EC 2.5.1.31
   Farnesyl diphosphate + 8 Isopentenyl diphosphate -> 8 Diphosphate + Undecaprenyl diphosphate  (cytosol)
   Genes: SA21269_RS06570

72. URFGTT, EC 2.1.1.-
   2-Octaprenyl-6-methoxy-1,4-benzoquinone + S-Adenosyl-L-methionine -> 2-Octaprenyl-3-methyl-6-methoxy-1,4-benzoquinone + S-Adenosyl-L-homocysteine + H+  (cytosol)
   Genes: 904749.3.2408_13.peg

Genes: SA21269_RS12820, SA21269_RS04170, SA21269_RS04165, SA21269_RS04160, SA21269_RS04155, SA21269_RS15165, 904749.3.1704_5_4.peg, 904749.3.968_5_4.peg, SA21269_RS17960, SA21269_RS06740, SA21269_RS11810, SA21269_RS05845, SA21269_RS10235, SA21269_RS04665, SA21269_RS05350, 904749.3.11_3.peg, 904749.3.1968_3.peg, SA21269_RS12590, SA21269_RS12595, SA21269_RS05730, SA21269_RS15155, SA21269_RS09500, SA21269_RS15160, SA21269_RS10230, SA21269_RS09075, SA21269_RS12865, SA21269_RS13150, SA21269_RS06570, 904749.3.2408_13.peg